One subsystem of AGORA2 Corynebacterium matruchotii ATCC 14266, a genome-scale metabolic model of Corynebacterium matruchotii ATCC 14266, version 2.01: 6 reactions and 5 genes.

1. N-acetylglutamate synthase, EC 2.3.1.1
   Acetyl-CoA + L-glutamate => N-acetyl-L-glutamate(2-) + CoA + H+  (cytosol)
   Genes: argJ or HMPREF0299_RS00495

2. N-acetyl-g-glutamyl-phosphate reductase, EC 1.2.1.38
   2-acetamido-5-oxopentanoate + NADP+ + phosphate <=> N-acetyl-L-gamma-glutamyl phosphate(3-) + H+ + NADPH  (cytosol)
   Genes: argC

3. L-Glutamate 5-Semialdehyde Dehydratase (Spontaneous)
   L-Glutamate 5-semialdehyde => 1-Pyrroline-5-carboxylate + H2O + H+  (cytosol)

4. ornithine carbamoyltransferase, EC 2.1.3.3
   Carbamoyl phosphate + Ornithine <=> L-citrulline + H+ + phosphate  (cytosol)
   Genes: argF

5. Ornithine Decarboxylase, EC 4.1.1.17
   H+ + Ornithine => CO2 + Putrescine  (cytosol)

6. Spermidine Synthase, EC 2.5.1.16
   S-Adenosylmethioninamine + Putrescine => 5-Methylthioadenosine + H+ + Spermidine  (cytosol)
   Genes: HMPREF0299_RS02275

Subsystem: Urea cycle